Organism: Homo sapiens
Category: Metabolic

Description
A triglyceride (TG, triacylglycerol, TAG, or triacylglyceride) is an ester derived from glycerol and three fatty acids. Triglycerides are the main constituents of body fat in humans and other animals, as well as vegetable fat. They are also present in the blood to enable the bidirectional transference of adipose fat and blood glucose from the liver, and are a major component of human skin oils. (Wikipedia) De novo biosynthesis of triglycerides is also known as the phosphatidic acid pathway, and it is mainly associated with the liver and adipose tissue. All membrane-localized enzymes are coloured dark green in the image. First, dihydroxyacetone phosphate (or glycerone phosphate) from glycolysis is used by the cytosolic enzyme glycerol-3-phosphate dehydrogenase [NAD(+)] to synthesize sn-glycerol 3-phosphate. Second, the mitochondrial outer membrane enzyme glycerol-3-phosphate acyltransferase esterifies an acyl-group to the sn-1 position of sn-glycerol 3-phosphate to form 1-acyl-sn-glycerol 3-phosphate (lysophosphatidic acid or LPA). The next three steps are localized to the endoplasmic reticulum membrane. The enzyme 1-acyl-sn-glycerol-3-phosphate acyltransferase converts LPA into phosphatidic acid (1,2-diacyl-sn-glycerol 3-phosphate) by esterifying an acyl-group to the sn-2 position of the glycerol backbone. Next, magnesium-dependent phosphatidate phosphatase catalyzes the conversion of phosphatidic acid into diacylglycerol. Last, the enzyme diacylglycerol O-acyltransferase synthesizes triacylglycerol from diacylglycerol and a fatty acyl-CoA.

Proteins
Glycerol-3-phosphate acyltransferase 1, mitochondrial (GPAM, Q9HCL2); Glycerol-3-phosphate dehydrogenase [NAD(+)], cytoplasmic (GPD1, P21695); 1-acyl-sn-glycerol-3-phosphate acyltransferase alpha (AGPAT1, Q99943); Diacylglycerol O-acyltransferase 1 (DGAT1, O75907); Phosphatidate phosphatase LPIN1 (LPIN1, Q14693)

Metabolites
Coenzyme A; DG(22:5(4Z,7Z,10Z,13Z,16Z)/20:3(8Z,11Z,14Z)/0:0); Dihomo-gamma-Linolenoyl-CoA; Dihydroxyacetone phosphate; Glycerol 3-phosphate; Hydrogen Ion; LPA(22:5(4Z,7Z,10Z,13Z,16Z)/0:0); NAD; NADH; Osbondoyl-CoA; PA(22:5(4Z,7Z,10Z,13Z,16Z)/20:3(8Z,11Z,14Z)); Phosphate; TG(22:5(4Z,7Z,10Z,13Z,16Z)/20:3(8Z,11Z,14Z)/18:3(9Z,12Z,15Z)); Water; alpha-Linolenoyl-CoA

Steps
1. NADH + Dihydroxyacetone phosphate + Hydrogen Ion => NAD + Glycerol 3-phosphate; catalysed by Glycerol-3-phosphate dehydrogenase [NAD(+)], cytoplasmic (GPD1)
2. Osbondoyl-CoA + Glycerol 3-phosphate => Coenzyme A + LPA(22:5(4Z,7Z,10Z,13Z,16Z)/0:0); catalysed by Glycerol-3-phosphate acyltransferase 1, mitochondrial (GPAM)
3. Dihomo-gamma-Linolenoyl-CoA + LPA(22:5(4Z,7Z,10Z,13Z,16Z)/0:0) => Coenzyme A + PA(22:5(4Z,7Z,10Z,13Z,16Z)/20:3(8Z,11Z,14Z)); catalysed by 1-acyl-sn-glycerol-3-phosphate acyltransferase alpha (AGPAT1)
4. Water + PA(22:5(4Z,7Z,10Z,13Z,16Z)/20:3(8Z,11Z,14Z)) => DG(22:5(4Z,7Z,10Z,13Z,16Z)/20:3(8Z,11Z,14Z)/0:0) + Phosphate; catalysed by Phosphatidate phosphatase LPIN1 (LPIN1)
5. DG(22:5(4Z,7Z,10Z,13Z,16Z)/20:3(8Z,11Z,14Z)/0:0) + alpha-Linolenoyl-CoA => Coenzyme A + TG(22:5(4Z,7Z,10Z,13Z,16Z)/20:3(8Z,11Z,14Z)/18:3(9Z,12Z,15Z)); catalysed by Diacylglycerol O-acyltransferase 1 (DGAT1)

Linked pathways
Glycolysis via Dihydroxyacetone phosphate

References
PMID 18238778, PMID 21873652, PMID 16214399, PMID 8944226, PMID 24549054, PMID 7772607, PMID 14702039, PMID 17974005

Pathway: De Novo Triacylglycerol Biosynthesis TG(22:5(4Z,7Z,10Z,13Z,16Z)/20:3(8Z,11Z,14Z)/18:3(9Z,12Z,15Z)) (SMP0036954, PW037856)